5-aminoimidazole ribonucleotide biosynthesis I in Pseudomonas mandelii
Subsystem of Pseudomonas_mandelii (AuReMe/HoloInteract), a genome-scale metabolic model of Pseudomonas mandelii. It holds 5 reactions and 6 genes.

- 5-phospho-β-D-ribosylamine + ATP + glycine → H+ + ADP + phosphate + N1-(5-phospho-β-D-ribosyl)glycinamide in the cytosol. phosphoribosylamine--glycine ligase, encoded by K3369_RS04015.
- an N10-formyltetrahydrofolate + N1-(5-phospho-β-D-ribosyl)glycinamide ⇌ a tetrahydrofolate + N2-formyl-N1-(5-phospho-β-D-ribosyl)glycinamide + H+ in the cytosol. phosphoribosylglycinamide formyltransferase, encoded by (K3369_RS22775) or (K3369_RS06130).
- N2-formyl-N1-(5-phospho-β-D-ribosyl)glycinamide + ATP + L-glutamine + H2O → H+ + L-glutamate + ADP + phosphate + 2-(formamido)-N1-(5-phospho-β-D-ribosyl)acetamidine in the cytosol. phosphoribosylformylglycinamidine synthase, encoded by K3369_RS06055.
- ATP + 2-(formamido)-N1-(5-phospho-β-D-ribosyl)acetamidine → H+ + ADP + phosphate + 5-amino-1-(5-phospho-β-D-ribosyl)imidazole in the cytosol. phosphoribosylformylglycinamidine cyclo-ligase, encoded by K3369_RS22770.
- 5-phospho-β-D-ribosylamine + diphosphate + L-glutamate ⇌ 5-phospho-α-D-ribose 1-diphosphate + L-glutamine + H2O in the cytosol. amidophosphoribosyltransferase, encoded by K3369_RS20600.